PJ (cumbof/muODE): NAD phosphorylation and transhydrogenation
Organism: an organism or community that the file does not name
8 reactions and 1 gene.

- ATP + NAD -> H+ + ADP + NADP in the cytosol. ATP:NAD+ 2'-phosphotransferase (EC 2.7.1.23), encoded by CP102285_1_564.
- NAD + NADPH <-> NADH + NADP in the cytosol. NADPH:NAD+ oxidoreductase (B-specific) (EC 7.1.1.1), no gene assigned.
- NADH [cytosol] + NADP [cytosol] + 2 H+ [extracellular space] -> 2 H+ [cytosol] + NAD [cytosol] + NADPH [cytosol]. NAD(P) transhydrogenase (periplasm) (EC 7.1.1.1), no gene assigned.
- NAD + GTP -> H+ + NADP + GDP in the cytosol. NAD kinase (GTP) (EC 2.7.1.23), encoded by CP102285_1_564.
- NAD + dATP -> H+ + NADP + dADP in the cytosol. NAD kinase (dATP) (EC 2.7.1.23), encoded by CP102285_1_564.
- NAD + dGTP -> H+ + NADP + dGDP in the cytosol. NAD kinase (dGTP) (EC 2.7.1.23), encoded by CP102285_1_564.
- NAD + dCTP -> H+ + NADP + dCDP in the cytosol. NAD kinase (dCTP) (EC 2.7.1.23), encoded by CP102285_1_564.
- NAD + TTP -> H+ + NADP + dTDP in the cytosol. NAD kinase (dTTP) (EC 2.7.1.23), encoded by CP102285_1_564.